One subsystem of Path2Models BMID000000142419, a genome-scale metabolic model of Desulfosporosinus meridiei (strain ATCC BAA-275 / DSM 13257 / NCIMB 13706 / S10): 17 reactions and 30 genes.
The model assigns no subsystems; reactions are grouped by the KEGG pathway of their KEGG reaction, so a group may be only a fragment of its pathway. Arrows are two-way because the pipeline did not curate directions.

reaction | equation | compartment | EC | gene rule | PMID
isocitrate hydro-lyase (cis-aconitate-forming) | H2O + cis-aconitate(3-) ⇌ isocitrate(3-) | intracellular | 4.2.1.3 | Desmer_2869 | -
citrate hydro-lyase (cis-aconitate-forming) | H2O + cis-aconitate(3-) ⇌ citrate | intracellular | 4.2.1.3, 4.2.1.4 | Desmer_2869 | -
acetyl-CoA:oxaloacetate C-acetyltransferase (thioester-hydrolysing) | H2O + acetyl-CoA(4-) + oxaloacetate ⇌ H(+) + CoA + citrate | intracellular | 2.3.3.1, 2.3.3.3, 4.1.3.7 | Desmer_3118 or Desmer_0197 or Desmer_4253 or Desmer_4254 or Desmer_4255 | -
Acetyl-CoA:acetyl-CoA C-acetyltransferase | CoA + acetoacetyl-CoA(4-) ⇌ 2 acetyl-CoA(4-) | intracellular | 2.3.1.16, 2.3.1.9 | Desmer_0860 or Desmer_3025 or Desmer_3226 | -
L-Glutamate:ammonia ligase (ADP-forming) | H(+) + L-glutamine zwitterion + ADP + phosphate ⇌ NH4(+) + ATP + L-glutamate | intracellular | 6.3.1.2 | Desmer_0885 or Desmer_1629 | -
glycine synthase | glycine + (6S)-5,6,7,8-tetrahydrofolate + NAD(+) ⇌ NADH(2-) + CO(2) + NH4(+) + (6R)-5,10-methylenetetrahydrofolate | intracellular | 1.4.4.2, 1.8.1.4, 2.1.2.10 | Desmer_1922 or Desmer_3824 or Desmer_3825 | -
Formate:NAD+ oxidoreductase | formate + NAD(+) ⇌ NADH(2-) + CO(2) | intracellular | 1.2.1.2 | Desmer_1536 or Desmer_1537 or Desmer_1538 or Desmer_2098 | -
Glycolate:NAD+ oxidoreductase | H(+) + NADH(2-) + glyoxylate ⇌ glycolate + NAD(+) | intracellular | 1.1.1.26, 1.1.1.29, 1.1.1.79 | Desmer_0190 or Desmer_0787 or Desmer_1093 | -
Glycolate:oxygen 2-oxidoreductase | hydrogen peroxide + glyoxylate ⇌ glycolate + dioxygen | intracellular | 1.1.3.-, 1.1.3.15 | Desmer_0190 or Desmer_0787 or Desmer_1093 | -
2-Phosphoglycolate phosphohydrolase | H2O + 2-phosphonatoglycolate(3-) ⇌ glycolate + phosphate | intracellular | 3.1.3.18 | Desmer_1115 or Desmer_1621 or Desmer_2398 | -
glycolate:NADP+ oxidoreductase | H(+) + NADPH + glyoxylate ⇌ glycolate + NADP(+) | intracellular | 1.1.1.26, 1.1.1.79 | Desmer_0190 or Desmer_0787 or Desmer_1093 | -
glycolate:acceptor 2-oxidoreductase | AH2 + glyoxylate ⇌ glycolate + an oxidized electron acceptor | intracellular | 1.1.99.14 | Desmer_0190 or Desmer_0787 or Desmer_1093 | -
5,10-Methylenetetrahydrofolate:glycine hydroxymethyltransferase | (6R)-5,10-methylenetetrahydrofolate + H2O + glycine ⇌ L-serine + (6S)-5,6,7,8-tetrahydrofolate | intracellular | 2.1.2.1 | Desmer_3361 or Desmer_4568 or Desmer_3825 | -
L-Serine:glyoxylate aminotransferase | L-serine + glyoxylate ⇌ glycine + 3-hydroxypyruvate | intracellular | 2.6.1.45 | Desmer_3361 or Desmer_4568 | -
ATP:(R)-glycerate 3-phosphotransferase | H(+) + 3-phospho-D-glycerate + ADP ⇌ D-glycerate + ATP | intracellular | 2.7.1.31 | Desmer_2729 | -
(R)-Methylmalonyl-CoA CoA-carbonylmutase | succinyl-CoA(5-) ⇌ (R)-methylmalonyl-CoA(5-) | intracellular | 5.4.99.2 | Desmer_1920 or Desmer_1921 | -
(3R)-3-Hydroxybutanoyl-CoA hydro-lyase | H2O + crotonoyl-CoA(4-) ⇌ (R)-3-hydroxybutanoyl-CoA(4-) | intracellular | 1.1.1.36, 4.2.1.55 | Desmer_3027 | -

Subsystem: Glyoxylate and dicarboxylate metabolism